Transport, Inner Membrane in an organism or community that the file does not name
Subsystem of SRR9205634.asm1 (Gibbons-Lab/2021_microbiome_course_data), a genome-scale metabolic model of an organism or community that the file does not name. It holds 159 reactions and 48 genes.
The model file names no subsystems; reactions are grouped by the subsystem or pathway that their identifiers have in BiGG, VMH, KEGG or MetaCyc, so a group may be only a fragment of its pathway.

reaction | equation | compartment | EC | gene rule | PMID
1,2 diacylglycerol transport via flipping (periplasm to cytoplasm, n-C14:0) | 1,2-Diacyl-sn-glycerol (ditetradecanoyl, n-C14:0) [periplasm] -> 1,2-Diacyl-sn-glycerol (ditetradecanoyl, n-C14:0) [cytosol] | several | - | - | -
1,2 diacylglycerol transport via flipping (periplasm to cytoplasm, n-C16:0) | 1,2-Diacyl-sn-glycerol (dihexadecanoyl, n-C16:0) [periplasm] -> 1,2-Diacyl-sn-glycerol (dihexadecanoyl, n-C16:0) [cytosol] | several | - | - | -
1,2 diacylglycerol transport via flipping (periplasm to cytoplasm, n-C18:0) | 1,2-Diacyl-sn-glycerol (dioctadecanoyl, n-C18:0) [periplasm] -> 1,2-Diacyl-sn-glycerol (dioctadecanoyl, n-C18:0) [cytosol] | several | - | - | -
1,2 diacylglycerol transport via flipping (periplasm to cytoplasm, n-C18:1) | 1,2-Diacyl-sn-glycerol (dioctadec-11-enoyl, n-C18:1) [periplasm] -> 1,2-Diacyl-sn-glycerol (dioctadec-11-enoyl, n-C18:1) [cytosol] | several | - | - | -
1,4-alpha-D-glucan transport via ABC system (periplasm) | 1,4-alpha-D-glucan [periplasm] + ATP [cytosol] + H2O [cytosol] -> 1,4-alpha-D-glucan [cytosol] + ADP [cytosol] + H+ [cytosol] + Phosphate [cytosol] | several | - | - | -
2-Acyl-sn-glycero-3-phosphatidate (n-C14:1) transporter via facilitated diffusion (periplasm) | 2-tetradec-7-enoyl-sn-glycerol 3-phosphate [periplasm] -> 2-tetradec-7-enoyl-sn-glycerol 3-phosphate [cytosol] | several | - | - | -
2-Acyl-sn-glycero-3-phosphoethanolamine (n-C12:0) transporter via facilitated diffusion (periplasm) | 2-Acyl-sn-glycero-3-phosphoethanolamine (n-C12:0) [periplasm] -> 2-Acyl-sn-glycero-3-phosphoethanolamine (n-C12:0) [cytosol] | several | - | - | -
2-Acyl-sn-glycero-3-phosphoethanolamine (n-C14:0) transporter via facilitated diffusion (periplasm) | 2-Acyl-sn-glycero-3-phosphoethanolamine (n-C14:0) [periplasm] -> 2-Acyl-sn-glycero-3-phosphoethanolamine (n-C14:0) [cytosol] | several | - | - | -
2-Acyl-sn-glycero-3-phosphoethanolamine (n-C14:1) transporter via facilitated diffusion (periplasm) | 2-Acyl-sn-glycero-3-phosphoethanolamine (n-C14:1) [periplasm] -> 2-Acyl-sn-glycero-3-phosphoethanolamine (n-C14:1) [cytosol] | several | - | - | -
2-Acyl-sn-glycero-3-phosphoethanolamine (n-C16:0) transporter via facilitated diffusion (periplasm) | 2-Acyl-sn-glycero-3-phosphoethanolamine (n-C16:0) [periplasm] -> 2-Acyl-sn-glycero-3-phosphoethanolamine (n-C16:0) [cytosol] | several | - | k141_46_20 | -
2-Acyl-sn-glycero-3-phosphoethanolamine (n-C16:1) transporter via facilitated diffusion (periplasm) | 2-Acyl-sn-glycero-3-phosphoethanolamine (n-C16:1) [periplasm] -> 2-Acyl-sn-glycero-3-phosphoethanolamine (n-C16:1) [cytosol] | several | - | k141_46_20 | -
2-Acyl-sn-glycero-3-phosphoethanolamine (n-C18:0) transporter via facilitated diffusion (periplasm) | 2-Acyl-sn-glycero-3-phosphoethanolamine (n-C18:0) [periplasm] -> 2-Acyl-sn-glycero-3-phosphoethanolamine (n-C18:0) [cytosol] | several | - | k141_46_20 | -
2-Acyl-sn-glycero-3-phosphoethanolamine (n-C18:1) transporter via facilitated diffusion (periplasm) | 2-Acyl-sn-glycero-3-phosphoethanolamine (n-C18:1) [periplasm] -> 2-Acyl-sn-glycero-3-phosphoethanolamine (n-C18:1) [cytosol] | several | - | k141_46_20 | -
2-Acyl-sn-glycero-3-phosphoglycerol (n-C12:0) transporter via facilitated diffusion (periplasm) | 2-Acyl-sn-glycero-3-phosphoglycerol (n-C12:0) [periplasm] -> 2-Acyl-sn-glycero-3-phosphoglycerol (n-C12:0) [cytosol] | several | - | - | -
2-Acyl-sn-glycero-3-phosphoglycerol (n-C14:1) transporter via facilitated diffusion (periplasm) | 2-Acyl-sn-glycero-3-phosphoglycerol (n-C14:1) [periplasm] -> 2-Acyl-sn-glycero-3-phosphoglycerol (n-C14:1) [cytosol] | several | - | - | -
2-Acyl-sn-glycero-3-phosphoglycerol (n-C16:0) transporter via facilitated diffusion (periplasm) | 2-Acyl-sn-glycero-3-phosphoglycerol (n-C16:0) [periplasm] -> 2-Acyl-sn-glycero-3-phosphoglycerol (n-C16:0) [cytosol] | several | - | k141_46_20 | -
2-Acyl-sn-glycero-3-phosphoglycerol (n-C16:1) transporter via facilitated diffusion (periplasm) | 2-Acyl-sn-glycero-3-phosphoglycerol (n-C16:1) [periplasm] -> 2-Acyl-sn-glycero-3-phosphoglycerol (n-C16:1) [cytosol] | several | - | k141_46_20 | -
2-Acyl-sn-glycero-3-phosphoglycerol (n-C18:0) transporter via facilitated diffusion (periplasm) | 2-Acyl-sn-glycero-3-phosphoglycerol (n-C18:0) [periplasm] -> 2-Acyl-sn-glycero-3-phosphoglycerol (n-C18:0) [cytosol] | several | - | k141_46_20 | -
2-Acyl-sn-glycero-3-phosphoglycerol (n-C18:1) transporter via facilitated diffusion (periplasm) | 2-Acyl-sn-glycero-3-phosphoglycerol (n-C18:1) [periplasm] -> 2-Acyl-sn-glycero-3-phosphoglycerol (n-C18:1) [cytosol] | several | - | k141_46_20 | -
D Glycerate 2 phosphate phosphate antiporter periplasm | D-Glycerate 2-phosphate [periplasm] + Phosphate [cytosol] -> D-Glycerate 2-phosphate [cytosol] + Phosphate [periplasm] | several | - | k141_33_11 | -
3 Phospho D glycerate phosphate antiporter periplasm | 3-Phospho-D-glycerate [periplasm] + Phosphate [cytosol] -> 3-Phospho-D-glycerate [cytosol] + Phosphate [periplasm] | several | - | k141_33_11 | -
Adenosine transport in via proton symport (periplasm) | Adenosine [periplasm] + H+ [periplasm] -> Adenosine [cytosol] + H+ [cytosol] | several | - | k141_54_31 | -
D-alanyl-D-alanine (DalaDala) transport via ABC system (periplasm) | D-Alanyl-D-alanine [periplasm] + ATP [cytosol] + H2O [cytosol] -> ADP [cytosol] + D-Alanyl-D-alanine [cytosol] + H+ [cytosol] + Phosphate [cytosol] | several | - | k141_32_493 | -
L-alanine transport via ABC system (periplasm) | L-Alanine [periplasm] + ATP [cytosol] + H2O [cytosol] -> ADP [cytosol] + L-Alanine [cytosol] + H+ [cytosol] + Phosphate [cytosol] | several | - | k141_8_19 or (k141_45_179 and k141_8_19) | -
L-alanine transport in via sodium symport (periplasm) | L-Alanine [periplasm] + Sodium [periplasm] -> L-Alanine [cytosol] + Sodium [cytosol] | several | - | k141_32_233 | -
Ampicilin transport  periplasm | Ampicillin [periplasm] -> Ampicillin [cytosol] | several | - | - | -
L-aspartate transport via ABC system (periplasm) | L-Aspartate [periplasm] + ATP [cytosol] + H2O [cytosol] -> ADP [cytosol] + L-Aspartate [cytosol] + H+ [cytosol] + Phosphate [cytosol] | several | 3.6.3.21 | k141_24_34 or k141_32_546 | -
L-aspartate uptake via facillitated diffusion | L-Aspartate [periplasm] <-> L-Aspartate [cytosol] | several | - | k141_28_55 | -
Calcium transport via ABC system (periplasm) | ATP [cytosol] + Calcium [periplasm] + H2O [cytosol] -> ADP [cytosol] + Calcium [cytosol] + H+ [cytosol] + Phosphate [cytosol] | several | 3.6.3.8 | k141_15_214 | -
Cadmium (Cd+2) transport out via proton antiport (periplasm) | Cadmium [cytosol] + H+ [periplasm] + Potassium [periplasm] -> Cadmium [periplasm] + H+ [cytosol] + Potassium [cytosol] | several | - | k141_23_241 or k141_32_71 or (k141_23_241 and k141_46_308) or (k141_32_71 and k141_46_308) | -
L-Cysteinylglycine (Cys-Gly) transport via ABC system (periplasm) | ATP [cytosol] + Cys Gly [periplasm] + H2O [cytosol] -> ADP [cytosol] + Cys Gly [cytosol] + H+ [cytosol] + Phosphate [cytosol] | several | - | k141_32_493 | -
Choline transport via ABC system (periplasm) | ATP [cytosol] + Choline [periplasm] + H2O [cytosol] -> ADP [cytosol] + Choline [cytosol] + H+ [cytosol] + Phosphate [cytosol] | several | - | k141_22_62 or k141_24_34 | -
Chloramphenicol transport via diffusion  periplasm to cytosol | Chloramphenicol [periplasm] -> Chloramphenicol [cytosol] | several | - | - | -
CO2 transporter via diffusion (periplasm) | CO2 [periplasm] <-> CO2 [cytosol] | several | - | none (spontaneous) | -
Cobalt transport out via proton antiporter (periplasm) | Co2+ [cytosol] + H+ [periplasm] + Potassium [periplasm] -> Co2+ [periplasm] + H+ [cytosol] + Potassium [cytosol] | several | - | k141_23_241 or k141_32_71 or (k141_23_241 and k141_46_308) or (k141_32_71 and k141_46_308) | -
Copper transport via ABC system (periplasm) | ATP [cytosol] + Copper [periplasm] + H2O [cytosol] -> ADP [cytosol] + Copper [cytosol] + H+ [cytosol] + Phosphate [cytosol] | several | 3.6.3.4 | k141_32_93 or (k141_45_142 and k141_45_202) | -
Cytidine transport in via proton symport (periplasm) | Cytidine [periplasm] + H+ [periplasm] -> Cytidine [cytosol] + H+ [cytosol] | several | - | k141_54_31 | -
Deoxyadenosine transport in via proton symport (periplasm) | Deoxyadenosine [periplasm] + H+ [periplasm] -> Deoxyadenosine [cytosol] + H+ [cytosol] | several | - | k141_54_31 | -
D-alanine transport via ABC peptide transporter | D-Alanine [periplasm] + ATP [cytosol] + H2O [cytosol] -> ADP [cytosol] + D-Alanine [cytosol] + H+ [cytosol] + Phosphate [cytosol] | several | - | k141_33_19 and k141_8_19 | -
Deoxycytidine transport in via proton symport (periplasm) | Deoxycytidine [periplasm] + H+ [periplasm] -> Deoxycytidine [cytosol] + H+ [cytosol] | several | - | k141_54_31 | -
Deoxyguanosine transport in via proton symport (periplasm) | Deoxyguanosine [periplasm] + H+ [periplasm] -> Deoxyguanosine [cytosol] + H+ [cytosol] | several | - | k141_54_31 | -
Deoxyinosine transport in via proton symport (periplasm) | Deoxyinosine [periplasm] + H+ [periplasm] -> Deoxyinosine [cytosol] + H+ [cytosol] | several | - | k141_54_31 | -
Deoxyuridine transport in via proton symport (periplasm) | Deoxyuridine [periplasm] + H+ [periplasm] -> Deoxyuridine [cytosol] + H+ [cytosol] | several | - | k141_54_31 | -
Fructose-6-phosphate transport via phosphate antiport (periplasm) | D-Fructose 6-phosphate [periplasm] + 2 Phosphate [cytosol] -> D-Fructose 6-phosphate [cytosol] + 2 Phosphate [periplasm] | several | - | k141_33_11 | -
Fatty-acid--CoA ligase (pentanoate / valerate transport via vectoral Co-A coupling) | ATP [cytosol] + Coenzyme A [cytosol] + H+ [periplasm] + Pentanoate [periplasm] -> AMP [cytosol] + H+ [cytosol] + Diphosphate [cytosol] + Pentanoyl-CoA [cytosol] | several | - | k141_15_173 or k141_45_73 | -
Formaldehyde transport via diffusion (periplasm) | Formaldehyde [periplasm] <-> Formaldehyde [cytosol] | several | - | none (spontaneous) | -
Iron (III) transport via ABC system (GTP) (periplasm) | Iron (Fe3+) [periplasm] + GTP [cytosol] + H2O [cytosol] -> Iron (Fe3+) [cytosol] + GDP [cytosol] + H+ [cytosol] + Phosphate [cytosol] | several | - | k141_24_44 | -
Enterochelin transport2 via ABC system periplasm | ATP [cytosol] + Enterochelin [cytosol] + H2O [cytosol] -> ADP [cytosol] + Enterochelin [periplasm] + H+ [cytosol] + Phosphate [cytosol] | several | - | k141_33_94 | -
Fumarate transport via diffusion in (periplasm) | Fumarate [periplasm] <-> Fumarate [cytosol] | several | - | k141_28_55 | -
Glucose-6-phosphate transport via phosphate antiport (periplasm) | D-Glucose 6-phosphate [periplasm] + 2 Phosphate [cytosol] -> D-Glucose 6-phosphate [cytosol] + 2 Phosphate [periplasm] | several | - | k141_33_11 | -
D-galactose transport in via proton symport (periplasm) | D-Galactose [periplasm] + H+ [periplasm] -> D-Galactose [cytosol] + H+ [cytosol] | several | - | k141_32_205 | -
D-Glucosamine 6-phosphate transport via phosphate antiport (periplasm) | D-Glucosamine 6-phosphate [periplasm] + 2 Phosphate [cytosol] -> D-Glucosamine 6-phosphate [cytosol] + 2 Phosphate [periplasm] | several | - | k141_33_11 | -
D-glucuronate transport via proton symport, reversible (periplasm) | D-Glucuronate [periplasm] + H+ [periplasm] -> D-Glucuronate [cytosol] + H+ [cytosol] | several | - | k141_46_38 | -
D-glucose transport in via proton symport (periplasm) | D-Glucose [periplasm] + H+ [periplasm] -> D-Glucose [cytosol] + H+ [cytosol] | several | - | k141_32_205 | -
L-glutamine transport via ABC system (periplasm) | ATP [cytosol] + L-Glutamine [periplasm] + H2O [cytosol] -> ADP [cytosol] + L-Glutamine [cytosol] + H+ [cytosol] + Phosphate [cytosol] | several | 3.6.3.21 | k141_24_34 or k141_32_546 | -
L-glutamate transport via ABC system (periplasm) | ATP [cytosol] + L-Glutamate [periplasm] + H2O [cytosol] -> ADP [cytosol] + L-Glutamate [cytosol] + H+ [cytosol] + Phosphate [cytosol] | several | 3.6.3.21 | k141_24_34 or k141_32_546 | -
Glycerol-3-phosphate : phosphate antiporter (periplasm) | Glycerol 3-phosphate [periplasm] + Phosphate [cytosol] -> Glycerol 3-phosphate [cytosol] + Phosphate [periplasm] | several | - | k141_33_11 | -
Glycerol transport via channel (periplasm) | Glycerol [cytosol] <-> Glycerol [periplasm] | several | - | none (spontaneous) | -
Guanosine transport in via proton symport (periplasm) | Guanosine [periplasm] + H+ [periplasm] -> Guanosine [cytosol] + H+ [cytosol] | several | - | k141_54_31 | -
Glutathione export via ABC system (cytoplasm to periplasm) | ATP [cytosol] + Reduced glutathione [cytosol] + H2O [cytosol] -> ADP [cytosol] + Reduced glutathione [periplasm] + H+ [cytosol] + Phosphate [cytosol] | several | - | k141_33_94 | -
H2O transport via diffusion (periplasm) | H2O [periplasm] <-> H2O [cytosol] | several | - | none (spontaneous) | -
Hydrogen transport diffusion (periplasm) | Hydrogen [periplasm] <-> Hydrogen [cytosol] | several | - | none (spontaneous) | -
Mercury  Hg2  transport via diffusion  periplasm to cytoplasm | Mercury charged 2 [periplasm] -> Mercury charged 2 [cytosol] | several | - | - | -
H+/K+ gastric/non-gastric P-ATPase and ABC ATPase (periplasm) | ATP [cytosol] + H2O [cytosol] + Potassium [periplasm] -> ADP [cytosol] + H+ [periplasm] + Potassium [cytosol] + Phosphate [cytosol] | several | 3.6.3.10, 3.6.3.12 | k141_32_197 and k141_32_198 and k141_32_199 | -
L-isoleucine transport via ABC system (periplasm) | ATP [cytosol] + H2O [cytosol] + L-Isoleucine [periplasm] -> ADP [cytosol] + H+ [cytosol] + L-Isoleucine [cytosol] + Phosphate [cytosol] | several | - | k141_32_546 or k141_45_179 or k141_8_19 or (k141_33_19 and k141_8_19) or (k141_45_179 and k141_8_19) | -
Indole transport via proton symport, irreversible (periplasm) | H+ [periplasm] + Indole [periplasm] -> H+ [cytosol] + Indole [cytosol] | several | - | k141_24_47 or k141_45_119 or (k141_24_47 and k141_32_71) or (k141_32_71 and k141_45_119) | -
Inosine transport in via proton symport (periplasm) | H+ [periplasm] + Inosine [periplasm] -> H+ [cytosol] + Inosine [cytosol] | several | - | k141_54_31 | -
Lactose transport via proton aniport (periplasm) | H+ [periplasm] + Lactose [cytosol] -> H+ [cytosol] + Lactose [periplasm] | several | - | k141_32_538 | -
L-leucine transport via ABC system (periplasm) | ATP [cytosol] + H2O [cytosol] + L-Leucine [periplasm] -> ADP [cytosol] + H+ [cytosol] + L-Leucine [cytosol] + Phosphate [cytosol] | several | - | k141_32_546 or k141_45_179 or k141_8_19 or (k141_33_19 and k141_8_19) or (k141_45_179 and k141_8_19) | -
L-lysine transport via ABC system (periplasm) | ATP [cytosol] + H2O [cytosol] + L-Lysine [periplasm] -> ADP [cytosol] + H+ [cytosol] + L-Lysine [cytosol] + Phosphate [cytosol] | several | 3.6.3.21 | k141_32_546 | -
L-Lyxose transport via proton symport (periplasm) | H+ [periplasm] + L-Lyxose [periplasm] -> H+ [cytosol] + L-Lyxose [cytosol] | several | - | k141_46_75 | -
Mannose-6-phosphate transport via phosphate antiport (periplasm) | D-Mannose 6-phosphate [periplasm] + 2 Phosphate [cytosol] -> D-Mannose 6-phosphate [cytosol] + 2 Phosphate [periplasm] | several | - | k141_33_11 | -
Methanol reversible transport via diffusion (periplasm) | Methanol [periplasm] <-> Methanol [cytosol] | several | - | none (spontaneous) | -
L-methionine transport via ABC system (periplasm) | ATP [cytosol] + H2O [cytosol] + L-Methionine [periplasm] -> ADP [cytosol] + H+ [cytosol] + L-Methionine [cytosol] + Phosphate [cytosol] | several | - | k141_22_131 or k141_23_202 or k141_32_546 | -
Magnesium transport in via proton symport (periplasm) | H+ [periplasm] + Magnesium [periplasm] -> H+ [cytosol] + Magnesium [cytosol] | several | - | k141_22_105 | -
Manganese (Mn+2) transport in via proton symport (periplasm) | H+ [periplasm] + Manganese [periplasm] -> H+ [cytosol] + Manganese [cytosol] | several | - | k141_45_202 or k141_57_17 | -
Passive diffusion | M-Xylene [periplasm] <-> M-Xylene [cytosol] | several | - | - | -
Ammonia transport out via proton antiport | H+ [periplasm] + Ammonium [cytosol] -> H+ [cytosol] + Ammonium [periplasm] | several | - | k141_29_14 | -
Nickel transport out via antiport (periplasm) | H+ [periplasm] + Potassium [periplasm] + Nickel [cytosol] -> H+ [cytosol] + Potassium [cytosol] + Nickel [periplasm] | several | - | k141_23_241 or k141_32_71 or (k141_23_241 and k141_46_308) or (k141_32_71 and k141_46_308) | -
Phosphatidate transport via ABC system (n-C12:0, periplasm) | ATP [cytosol] + H2O [cytosol] + 1,2-didodecanoyl-sn-glycerol 3-phosphate [cytosol] -> ADP [cytosol] + H+ [cytosol] + 1,2-didodecanoyl-sn-glycerol 3-phosphate [periplasm] + Phosphate [cytosol] | several | - | k141_33_94 | -
Phosphatidate transport via ABC system (n-C14:0, periplasm) | ATP [cytosol] + H2O [cytosol] + 1,2-ditetradecanoyl-sn-glycerol 3-phosphate [cytosol] -> ADP [cytosol] + H+ [cytosol] + 1,2-ditetradecanoyl-sn-glycerol 3-phosphate [periplasm] + Phosphate [cytosol] | several | - | k141_33_94 | -
Phosphatidate transport via ABC system (n-C14:1, periplasm) | ATP [cytosol] + H2O [cytosol] + 1,2-ditetradec-7-enoyl-sn-glycerol 3-phosphate [cytosol] -> ADP [cytosol] + H+ [cytosol] + 1,2-ditetradec-7-enoyl-sn-glycerol 3-phosphate [periplasm] + Phosphate [cytosol] | several | - | k141_33_94 | -
Phosphatidate transport via ABC system (n-C16:0, periplasm) | ATP [cytosol] + H2O [cytosol] + 1,2-dihexadecanoyl-sn-glycerol 3-phosphate [cytosol] -> ADP [cytosol] + H+ [cytosol] + 1,2-dihexadecanoyl-sn-glycerol 3-phosphate [periplasm] + Phosphate [cytosol] | several | - | k141_33_94 | -
Phosphatidate transport via ABC system (n-C16:1, periplasm) | ATP [cytosol] + H2O [cytosol] + 1,2-dihexadec-9-enoyl-sn-glycerol 3-phosphate [cytosol] -> ADP [cytosol] + H+ [cytosol] + 1,2-dihexadec-9-enoyl-sn-glycerol 3-phosphate [periplasm] + Phosphate [cytosol] | several | - | k141_33_94 | -
Phosphatidate transport via ABC system (n-C18:0, periplasm) | ATP [cytosol] + H2O [cytosol] + 1,2-dioctadecanoyl-sn-glycerol 3-phosphate [cytosol] -> ADP [cytosol] + H+ [cytosol] + 1,2-dioctadecanoyl-sn-glycerol 3-phosphate [periplasm] + Phosphate [cytosol] | several | - | k141_33_94 | -
Phosphatidate transport via ABC system (n-C18:1, periplasm) | ATP [cytosol] + H2O [cytosol] + 1,2-dioctadec-11-enoyl-sn-glycerol 3-phosphate [cytosol] -> ADP [cytosol] + H+ [cytosol] + 1,2-dioctadec-11-enoyl-sn-glycerol 3-phosphate [periplasm] + Phosphate [cytosol] | several | - | k141_33_94 | -
Phosphatidylethanolamine transport via ABC system (n-C12:0, periplasm) | ATP [cytosol] + H2O [cytosol] + Phosphatidylethanolamine (didodecanoyl, n-C12:0) [cytosol] -> ADP [cytosol] + H+ [cytosol] + Phosphatidylethanolamine (didodecanoyl, n-C12:0) [periplasm] + Phosphate [cytosol] | several | - | k141_33_94 | -
Phosphatidylethanolamine transport via ABC system (n-C14:0, periplasm) | ATP [cytosol] + H2O [cytosol] + Phosphatidylethanolamine (ditetradecanoyl, n-C14:0) [cytosol] -> ADP [cytosol] + H+ [cytosol] + Phosphatidylethanolamine (ditetradecanoyl, n-C14:0) [periplasm] + Phosphate [cytosol] | several | - | k141_33_94 | -
Phosphatidylethanolamine transport via ABC system (n-C14:1, periplasm) | ATP [cytosol] + H2O [cytosol] + Phosphatidylethanolamine (ditetradec-7-enoyl, n-C14:1) [cytosol] -> ADP [cytosol] + H+ [cytosol] + Phosphatidylethanolamine (ditetradec-7-enoyl, n-C14:1) [periplasm] + Phosphate [cytosol] | several | - | k141_33_94 | -
Phosphatidylethanolamine transport via ABC system (n-C16:0, periplasm) | ATP [cytosol] + H2O [cytosol] + Phosphatidylethanolamine (dihexadecanoyl, n-C16:0) [cytosol] -> ADP [cytosol] + H+ [cytosol] + Phosphatidylethanolamine (dihexadecanoyl, n-C16:0) [periplasm] + Phosphate [cytosol] | several | - | k141_33_94 | -
Phosphatidylethanolamine transport via ABC system (n-C16:1, periplasm) | ATP [cytosol] + H2O [cytosol] + Phosphatidylethanolamine (dihexadec-9enoyl, n-C16:1) [cytosol] -> ADP [cytosol] + H+ [cytosol] + Phosphatidylethanolamine (dihexadec-9enoyl, n-C16:1) [periplasm] + Phosphate [cytosol] | several | - | k141_33_94 | -
Phosphatidylethanolamine transport via ABC system (n-C18:0, periplasm) | ATP [cytosol] + H2O [cytosol] + Phosphatidylethanolamine (dioctadecanoyl, n-C18:0) [cytosol] -> ADP [cytosol] + H+ [cytosol] + Phosphatidylethanolamine (dioctadecanoyl, n-C18:0) [periplasm] + Phosphate [cytosol] | several | - | k141_33_94 | -
Phosphatidylethanolamine transport via ABC system (n-C18:1, periplasm) | ATP [cytosol] + H2O [cytosol] + Phosphatidylethanolamine (dioctadec-11-enoyl, n-C18:1) [cytosol] -> ADP [cytosol] + H+ [cytosol] + Phosphatidylethanolamine (dioctadec-11-enoyl, n-C18:1) [periplasm] + Phosphate [cytosol] | several | - | k141_33_94 | -
Phosphoenolpyruvate phosphate antiporter periplasm | Phosphoenolpyruvate [periplasm] + Phosphate [cytosol] -> Phosphoenolpyruvate [cytosol] + Phosphate [periplasm] | several | - | k141_33_11 | -
N-Acetyl-D-glucosamine transport via PEP:Pyr PTS  (periplasm) | N-Acetyl-D-glucosamine [periplasm] + Phosphoenolpyruvate [cytosol] -> N-Acetyl-D-glucosamine 6-phosphate [cytosol] + Pyruvate [cytosol] | several | - | k141_24_61 or (k141_24_61 and k141_24_62) | -
N-acetylmuramate transport via PEP:Pyr PTS (periplasm) | N-Acetylmuramate [periplasm] + Phosphoenolpyruvate [cytosol] -> N-acetylmuramate 6-phosphate [cytosol] + Pyruvate [cytosol] | several | - | k141_24_61 and k141_24_62 | -
Cellobiose transport via PEPPyr PTS | Cellobiose [extracellular space] + Phosphoenolpyruvate [cytosol] -> 6-Phospho-beta-D-glucosyl-(1,4)-D-glucose [cytosol] + Pyruvate [cytosol] | several | - | k141_24_62 or (k141_24_61 and k141_24_62) | -
Fructose transport via PEP:Pyr PTS (f6p generating) (periplasm) | D-Fructose [periplasm] + Phosphoenolpyruvate [cytosol] -> D-Fructose 6-phosphate [cytosol] + Pyruvate [cytosol] | several | - | k141_24_61 or (k141_24_61 and k141_24_62) | -
D-fructose transport via PEP:Pyr PTS (periplasm) | D-Fructose [periplasm] + Phosphoenolpyruvate [cytosol] -> D-Fructose 1-phosphate [cytosol] + Pyruvate [cytosol] | several | - | k141_24_62 or (k141_24_60 and k141_24_61) or (k141_24_60 and k141_24_61 and k141_24_62) | -
D-glucose transport via PEP:Pyr PTS (periplasm) | D-Glucose [periplasm] + Phosphoenolpyruvate [cytosol] -> D-Glucose 6-phosphate [cytosol] + Pyruvate [cytosol] | several | - | k141_24_61 or (k141_24_61 and k141_24_62) | -
Mannitol transport via PEP:Pyr PTS (periplasm) | D-Mannitol [periplasm] + Phosphoenolpyruvate [cytosol] -> D-Mannitol 1-phosphate [cytosol] + Pyruvate [cytosol] | several | - | (k141_24_60 and k141_24_61) or (k141_24_61 and k141_24_62) or (k141_24_60 and k141_24_61 and k141_24_62) | -
Phosphatidylglycerol transport via ABC system (n-C12:0, periplasm) | ATP [cytosol] + H2O [cytosol] + Phosphatidylglycerol (didodecanoyl, n-C12:0) [cytosol] -> ADP [cytosol] + H+ [cytosol] + Phosphatidylglycerol (didodecanoyl, n-C12:0) [periplasm] + Phosphate [cytosol] | several | - | k141_33_94 | -
Phosphatidylglycerol transport via ABC system (n-C14:0, periplasm) | ATP [cytosol] + H2O [cytosol] + Phosphatidylglycerol (ditetradecanoyl, n-C14:0) [cytosol] -> ADP [cytosol] + H+ [cytosol] + Phosphatidylglycerol (ditetradecanoyl, n-C14:0) [periplasm] + Phosphate [cytosol] | several | - | k141_33_94 | -
Phosphatidylglycerol transport via ABC system (n-C14:1, periplasm) | ATP [cytosol] + H2O [cytosol] + Phosphatidylglycerol (ditetradec-7-enoyl, n-C14:1) [cytosol] -> ADP [cytosol] + H+ [cytosol] + Phosphatidylglycerol (ditetradec-7-enoyl, n-C14:1) [periplasm] + Phosphate [cytosol] | several | - | k141_33_94 | -
Phosphatidylglycerol transport via ABC system (n-C16:0, periplasm) | ATP [cytosol] + H2O [cytosol] + Phosphatidylglycerol (dihexadecanoyl, n-C16:0) [cytosol] -> ADP [cytosol] + H+ [cytosol] + Phosphatidylglycerol (dihexadecanoyl, n-C16:0) [periplasm] + Phosphate [cytosol] | several | - | k141_33_94 | -
Phosphatidylglycerol transport via ABC system (n-C16:1, periplasm) | ATP [cytosol] + H2O [cytosol] + Phosphatidylglycerol (dihexadec-9-enoyl, n-C16:1) [cytosol] -> ADP [cytosol] + H+ [cytosol] + Phosphatidylglycerol (dihexadec-9-enoyl, n-C16:1) [periplasm] + Phosphate [cytosol] | several | - | k141_33_94 | -
Phosphatidylglycerol transport via ABC system (n-C18:0, periplasm) | ATP [cytosol] + H2O [cytosol] + Phosphatidylglycerol (dioctadecanoyl, n-C18:0) [cytosol] -> ADP [cytosol] + H+ [cytosol] + Phosphatidylglycerol (dioctadecanoyl, n-C18:0) [periplasm] + Phosphate [cytosol] | several | - | k141_33_94 | -
Phosphatidylglycerol transport via ABC system (n-C18:1, periplasm) | ATP [cytosol] + H2O [cytosol] + Phosphatidylglycerol (dioctadec-11-enoyl, n-C18:1) [cytosol] -> ADP [cytosol] + H+ [cytosol] + Phosphatidylglycerol (dioctadec-11-enoyl, n-C18:1) [periplasm] + Phosphate [cytosol] | several | - | k141_33_94 | -
Phosphatidylglycerophosphate transport via ABC system (n-C12:0, periplasm) | ATP [cytosol] + H2O [cytosol] + Phosphatidylglycerophosphate (didodecanoyl, n-C12:0) [cytosol] -> ADP [cytosol] + H+ [cytosol] + Phosphatidylglycerophosphate (didodecanoyl, n-C12:0) [periplasm] + Phosphate [cytosol] | several | - | k141_33_94 | -
Phosphatidylglycerophosphate transport via ABC system (n-C14:0, periplasm) | ATP [cytosol] + H2O [cytosol] + Phosphatidylglycerophosphate (ditetradecanoyl, n-C14:0) [cytosol] -> ADP [cytosol] + H+ [cytosol] + Phosphatidylglycerophosphate (ditetradecanoyl, n-C14:0) [periplasm] + Phosphate [cytosol] | several | - | k141_33_94 | -
Phosphatidylglycerophosphate transport via ABC system (n-C14:1, periplasm) | ATP [cytosol] + H2O [cytosol] + Phosphatidylglycerophosphate (ditetradec-7-enoyl, n-C14:1) [cytosol] -> ADP [cytosol] + H+ [cytosol] + Phosphatidylglycerophosphate (ditetradec-7-enoyl, n-C14:1) [periplasm] + Phosphate [cytosol] | several | - | k141_33_94 | -
Phosphatidylglycerophosphate transport via ABC system (n-C16:0, periplasm) | ATP [cytosol] + H2O [cytosol] + Phosphatidylglycerophosphate (dihexadecanoyl, n-C16:0) [cytosol] -> ADP [cytosol] + H+ [cytosol] + Phosphatidylglycerophosphate (dihexadecanoyl, n-C16:0) [periplasm] + Phosphate [cytosol] | several | - | k141_33_94 | -
Phosphatidylglycerophosphate transport via ABC system (n-C16:1, periplasm) | ATP [cytosol] + H2O [cytosol] + Phosphatidylglycerophosphate (dihexadec-9-enoyl, n-C16:1) [cytosol] -> ADP [cytosol] + H+ [cytosol] + Phosphatidylglycerophosphate (dihexadec-9-enoyl, n-C16:1) [periplasm] + Phosphate [cytosol] | several | - | k141_33_94 | -
Phosphatidylglycerophosphate transport via ABC system (n-C18:0, periplasm) | ATP [cytosol] + H2O [cytosol] + Phosphatidylglycerophosphate (dioctadecanoyl, n-C18:0) [cytosol] -> ADP [cytosol] + H+ [cytosol] + Phosphatidylglycerophosphate (dioctadecanoyl, n-C18:0) [periplasm] + Phosphate [cytosol] | several | - | k141_33_94 | -
Phosphatidylglycerophosphate transport via ABC system (n-C18:1, periplasm) | ATP [cytosol] + H2O [cytosol] + Phosphatidylglycerophosphate (dioctadec-11-enoyl, n-C18:1) [cytosol] -> ADP [cytosol] + H+ [cytosol] + Phosphatidylglycerophosphate (dioctadec-11-enoyl, n-C18:1) [periplasm] + Phosphate [cytosol] | several | - | k141_33_94 | -
Protoheme transport via ABC system  periplasm to cytosol | ATP [cytosol] + H2O [cytosol] + Protoheme [periplasm] -> ADP [cytosol] + H+ [cytosol] + Protoheme [cytosol] + Phosphate [cytosol] | several | - | k141_32_355 | -
Phosphate transport in via three Na+ symporter (periplasm) | 3 Sodium [periplasm] + Phosphate [periplasm] -> 3 Sodium [cytosol] + Phosphate [cytosol] | several | - | - | -
Inorganic diphosphatase (one proton translocation) (periplasm) | H2O [cytosol] + Diphosphate [cytosol] -> H+ [periplasm] + 2 Phosphate [cytosol] | several | 3.6.1.1 | k141_23_46 | -
L-Prolinylglycine (Pro-Gly) transport via ABC system (periplasm) | ATP [cytosol] + H2O [cytosol] + L-Prolinylglycine [periplasm] -> ADP [cytosol] + H+ [cytosol] + Phosphate [cytosol] + L-Prolinylglycine [cytosol] | several | - | k141_32_493 | -
Putrescine transport via ABC system (periplasm) | ATP [cytosol] + H2O [cytosol] + Putrescine [periplasm] -> ADP [cytosol] + H+ [cytosol] + Phosphate [cytosol] + Putrescine [cytosol] | several | 3.6.3.31 | k141_24_34 or k141_33_15 | -
P methyltoluene passive diffusion | P-methyltoluene [periplasm] -> P-methyltoluene [cytosol] | several | - | - | -
R 3 Hydroxy acid transport diffusion C50   periplasm | 3 Hydroxypentanoic acid [periplasm] <-> 3 Hydroxypentanoic acid [cytosol] | several | - | - | -
L-rhamnose transport via proton symport (periplasm) | H+ [periplasm] + L-Rhamnose [periplasm] -> H+ [cytosol] + L-Rhamnose [cytosol] | several | - | k141_46_75 | -
Salmochelin S4 transport via ABC system periplasm | ATP [cytosol] + H2O [cytosol] + Salmochelin-S4 [cytosol] -> ADP [cytosol] + H+ [cytosol] + Phosphate [cytosol] + Salmochelin-S4 [periplasm] | several | - | k141_33_94 | -
Sulfite transport via ABC system (periplasm) | ATP [cytosol] + H2O [cytosol] + Sulfite [periplasm] -> ADP [cytosol] + H+ [cytosol] + Phosphate [cytosol] + Sulfite [cytosol] | several | - | k141_23_202 or k141_32_493 | -
Spermidine transport via ABC system (periplasm) | ATP [cytosol] + H2O [cytosol] + Spermidine [periplasm] -> ADP [cytosol] + H+ [cytosol] + Phosphate [cytosol] + Spermidine [cytosol] | several | 3.6.3.31 | k141_24_34 | -
Succinate transport via diffusion in (periplasm) | Succinate [periplasm] <-> Succinate [cytosol] | several | - | k141_28_55 | -
Thymidine transport in via proton symport (periplasm) | H+ [periplasm] + Thymidine [periplasm] -> H+ [cytosol] + Thymidine [cytosol] | several | - | k141_54_31 | -
L-threonine transport via ABC system (periplasm) | ATP [cytosol] + H2O [cytosol] + L-Threonine [periplasm] -> ADP [cytosol] + H+ [cytosol] + Phosphate [cytosol] + L-Threonine [cytosol] | several | - | k141_45_179 or k141_8_19 or (k141_45_179 and k141_8_19) | -
Trinitrotoluene transport via diffusion  periplasm to cytosol  irreversible | 2 4 6 Trinitrotoluene [periplasm] -> 2 4 6 Trinitrotoluene [cytosol] | several | - | - | -
Toluene transport via diffusion | Toluene [periplasm] -> Toluene [cytosol] | several | - | - | -
Tetracycline transport | H+ [periplasm] + Tetracycline [periplasm] -> H+ [cytosol] + Tetracycline [cytosol] | several | - | - | -
Urea transport via facilitate diffusion (periplasm) | Urea [periplasm] <-> Urea [cytosol] | several | - | - | -
Uridine transport in via proton symport (periplasm) | H+ [periplasm] + Uridine [periplasm] -> H+ [cytosol] + Uridine [cytosol] | several | - | k141_54_31 | -
L-valine transport via ABC system (periplasm) | ATP [cytosol] + H2O [cytosol] + L-Valine [periplasm] -> ADP [cytosol] + H+ [cytosol] + Phosphate [cytosol] + L-Valine [cytosol] | several | - | k141_32_546 or k141_45_179 or k141_8_19 or (k141_33_19 and k141_8_19) or (k141_45_179 and k141_8_19) | -
Xanthosine transport via proton symport (periplasm) | H+ [periplasm] + Xanthosine [periplasm] -> H+ [cytosol] + Xanthosine [cytosol] | several | - | k141_54_31 | -
D-xylose transport in via proton symport (periplasm) | H+ [periplasm] + D-Xylose [periplasm] -> H+ [cytosol] + D-Xylose [cytosol] | several | - | k141_32_205 | -
Zinc transport out via antiport (periplasm) | H+ [periplasm] + Potassium [periplasm] + Zinc [cytosol] -> H+ [cytosol] + Potassium [cytosol] + Zinc [periplasm] | several | - | k141_23_241 or k141_32_71 or (k141_23_241 and k141_46_308) or (k141_32_71 and k141_46_308) | -
L-arabinose transport via ABC system (periplasm) | L-Arabinose [periplasm] + ATP [cytosol] + H2O [cytosol] -> ADP [cytosol] + L-Arabinose [cytosol] + H+ [cytosol] + Phosphate [cytosol] | several | 3.6.3.17 | k141_33_19 | -
L-arabinose transport via proton antiport (periplasm) | L-Arabinose [cytosol] + H+ [periplasm] -> L-Arabinose [periplasm] + H+ [cytosol] | several | - | k141_32_538 | -
L-arabinose transport via proton symport (periplasm) | L-Arabinose [periplasm] + H+ [periplasm] -> L-Arabinose [cytosol] + H+ [cytosol] | several | - | k141_29_19 or k141_32_205 | -
Chromate transport via ABC system (periplasm) | ATP [cytosol] + Chromate [periplasm] + H2O [cytosol] -> ADP [cytosol] + Chromate [cytosol] + H+ [cytosol] + Phosphate [cytosol] | several | - | k141_23_202 or k141_32_493 | -
Chromate transport out via proton antiport (cytoplasm to periplasm) | Chromate [cytosol] + H+ [periplasm] -> Chromate [periplasm] + H+ [cytosol] | several | - | k141_51_12 and k141_51_13 | -
L-cysteine export via ABC system (cytoplasm to periplasm) | ATP [cytosol] + L-Cysteine [cytosol] + H2O [cytosol] -> ADP [cytosol] + L-Cysteine [periplasm] + H+ [cytosol] + Phosphate [cytosol] | several | 3.6.3.21 | k141_33_94 | -
L-cysteine uptake via ABC system (periplasm) | ATP [cytosol] + L-Cysteine [periplasm] + H2O [cytosol] -> ADP [cytosol] + L-Cysteine [cytosol] + H+ [cytosol] + Phosphate [cytosol] | several | 3.6.3.21 | k141_22_131 | -
L-cysteine export via facilitated transport | L-Cysteine [cytosol] -> L-Cysteine [periplasm] | several | - | k141_23_208 | -
D-arabinose transport via ABC system (periplasm) | D Arabinose [periplasm] + ATP [cytosol] + H2O [cytosol] -> ADP [cytosol] + D Arabinose [cytosol] + H+ [cytosol] + Phosphate [cytosol] | several | - | k141_33_19 | -
D-arabinose transport via proton antiport (periplasm) | D Arabinose [cytosol] + H+ [periplasm] -> D Arabinose [periplasm] + H+ [cytosol] | several | - | k141_32_538 | -
D-arabinose transport via proton symport (periplasm) | D Arabinose [periplasm] + H+ [periplasm] -> D Arabinose [cytosol] + H+ [cytosol] | several | - | k141_29_19 or k141_32_205 | -
Iron (II) transport via ABC system (GTP) (periplasm) | Fe2+ [periplasm] + GTP [cytosol] + H2O [cytosol] -> Fe2+ [cytosol] + GDP [cytosol] + H+ [cytosol] + Phosphate [cytosol] | several | - | k141_24_44 | -
Iron(II) transport out via antiport (periplasm) | Fe2+ [cytosol] + H+ [periplasm] + Potassium [periplasm] -> Fe2+ [periplasm] + H+ [cytosol] + Potassium [cytosol] | several | - | k141_23_241 or k141_32_71 or (k141_23_241 and k141_46_308) or (k141_32_71 and k141_46_308) | -
Formate transport via proton symport (uptake only, periplasm) | Formate [periplasm] + H+ [periplasm] -> Formate [cytosol] + H+ [cytosol] | several | - | k141_23_169 | -
Formate transport via diffusion (cytoplasm to periplasm) | Formate [cytosol] -> Formate [periplasm] | several | - | k141_23_169 | -
Glycine betaine transport via ABC system (periplasm) | ATP [cytosol] + Glycine betaine [periplasm] + H2O [cytosol] -> ADP [cytosol] + Glycine betaine [cytosol] + H+ [cytosol] + Phosphate [cytosol] | several | - | k141_22_62 or k141_24_34 or k141_8_19 | -
Glycine betaine transport via proton antiport (periplasm) | Glycine betaine [cytosol] + H+ [periplasm] -> Glycine betaine [periplasm] + H+ [cytosol] | several | - | - | -
Glycine transport in via sodium symport (periplasm) | Glycine [periplasm] + Sodium [periplasm] -> Glycine [cytosol] + Sodium [cytosol] | several | - | k141_32_233 | -
Glycine transport via facillitated diffusion | Glycine [cytosol] <-> Glycine [periplasm] | several | - | - | -
Melibiose transport in via symport (periplasm) | H+ [periplasm] + Melibiose [periplasm] -> H+ [cytosol] + Melibiose [cytosol] | several | - | - | -
Melibiose transport in via antiport (periplasm) | H+ [periplasm] + Melibiose [cytosol] -> H+ [cytosol] + Melibiose [periplasm] | several | - | k141_32_538 | -

Genes: k141_46_20, k141_33_11, k141_24_61, k141_24_62, k141_54_31, k141_32_493, k141_8_19, k141_45_179, k141_32_233, k141_33_19, k141_29_19, k141_32_205, k141_32_538, k141_24_34, k141_32_546, k141_28_55, k141_15_214, k141_23_241, k141_32_71, k141_46_308, k141_22_62, k141_23_202, k141_51_12, k141_51_13, k141_32_93, k141_45_142, k141_45_202, k141_33_94, k141_22_131, k141_23_208, k141_15_173, k141_45_73, k141_24_44, k141_23_169, k141_24_60, k141_46_38, k141_32_197, k141_32_198, k141_32_199, k141_24_47, k141_45_119, k141_46_75, k141_22_105, k141_57_17, k141_29_14, k141_32_355, k141_23_46, k141_33_15